Fischerella-sp-NIES-3754 (paromita98/RECONSTRUCTION-OF-GENOME-SCALE-METABOLIC-MODEL): homocysteine and cysteine interconversion
Organism: an organism or community that the file does not name
7 reactions and 2 genes.

- H2O + L-Cysteine → H+ + Pyruvate + NH3 + H2S in the cytosol. L-Cysteine hydrogen-sulfide-lyase (deaminating; pyruvate-forming) (EC 4.4.1.1, 4.4.1.28), encoded by NZ_AP017305_1_3007433_3006501 or NZ_AP017305_1_563654_564577. KEGG R00782; MetaNetX MNXR96994.
- H2O + L-Cystine ⇌ Pyruvate + NH3 + Thiocysteine in the cytosol. L-Cystine L-Cysteine-lyase (deaminating) (EC 4.4.1.13, 4.4.1.6, 4.4.1.8), no gene assigned. KEGG R02408; MetaNetX MNXR96943.
- H2O + Cystathionine → Pyruvate + NH3 + Homocysteine in the cytosol. Cystathionine L-homocysteine-lyase (deaminating) (EC 4.4.1.13, 4.4.1.6, 4.4.1.8), no gene assigned.
- H2O + Selenocystathionine → Pyruvate + NH3 + Selenohomocysteine in the cytosol. Selenocystathionine L-homocysteine-lyase (deaminating) (EC 4.4.1.13, 4.4.1.6, 4.4.1.8), no gene assigned. KEGG R04941; MetaNetX MNXR104316.
- H2O + H+ + S-Alkyl-L-cysteine → Pyruvate + NH3 + Alkyl thiol in the cytosol. S-Alkyl-L-cysteine alkylthiol-lyase (deaminating) (EC 4.4.1.13, 4.4.1.6, 4.4.1.8), no gene assigned. KEGG R02953; MetaNetX MNXR107849.
- H2O + H+ + S-Aryl-L-cysteine → Pyruvate + NH3 + RSH in the cytosol. RS-CH2-CH(NH3+)COO- thiol-lyase (deaminating) (EC 4.4.1.13, 4.4.1.6, 4.4.1.8), no gene assigned. KEGG R03528; MetaNetX MNXR108231.
- H2O + (2R)-2-azaniumyl-4-{[(2R)-2-azaniumyl-2-carboxylatoethyl]sulfanyl}butanoate → Pyruvate + NH3 + Homocysteine in the cytosol. L-cystathionine L-homocysteine-lyase (deaminating; pyruvate-forming) (EC 4.4.1.13, 4.4.1.6, 4.4.1.8), no gene assigned.

Genes: NZ_AP017305_1_3007433_3006501, NZ_AP017305_1_563654_564577